One subsystem of blankName (saracardoso/Metabolic_Models), a genome-scale metabolic model of Homo sapiens: 14 reactions and 19 genes.

reaction | equation | compartment | EC | gene rule | PMID
MAR03164 | crotonyl-CoA + H2O => (S)-3-hydroxybutyryl-CoA | mitochondria | 4.2.1.17 | HADHA and EHHADH and ECHS1 | 1735445, 8012501, 8188243, 13295248
MAR03166 | (S)-3-hydroxybutyryl-CoA + NAD+ => acetoacetyl-CoA + H+ + NADH | mitochondria | 1.1.1.35, 1.1.1.211 | HSD17B10 and HADHA and HADH | 10231530, 10329704, 1651711, 1735445, 6773478, 7150615, 8188243, 8687463, 9553139, 8687463, 10231530
MAR03885 | acetoacetyl-CoA + CoA <=> 2 acetyl-CoA | mitochondria | 2.3.1.9 | ACAT1 | 10064897, 10806397, 1121274, 11330060, 15733928, 1679347, 16927236, 17236799, 1735445, 1979337, 3194209, 6131897, 6378901, 7911016, 8241273, 3709573
MAR04250 | 2-amino-3-carboxymuconate semialdehyde => H+ + H2O + quinolinate | cytosol | - | - | - Closed in the default model.
MAR08091 | 3-hydroxy-L-kynurenine + H+ => 3-hydroxykynurenamine + CO2 | cytosol | 4.1.1.28 | DDC | -
MAR08092 | 3-hydroxykynurenamine + O2 => 4,8-dihydroxyquinoline + H+ + H2O2 + NH3 | cytosol | 1.4.3.4 | MAOB or MAOA | -
MAR08563 | H2O + indole-3-acetaldehyde + NAD+ => 2 H+ + indoleacetate + NADH | mitochondria | 1.2.1.4, 1.2.1.5 | ALDH2 or ALDH1B1 or ALDH7A1 | -
MAR08564 | AKG + kynurenine => 4-(2-aminophenyl)-2,4-dioxobutanoate + glutamate | cytosol | 2.6.1.7 | AADAT or KYAT3 or KYAT1 | - Closed in the default model.
MAR08565 | 4-(2-aminophenyl)-2,4-dioxobutanoate => 4-hydroxy-2-quinolinecarboxylic acid + H2O | cytosol | - | - | - Closed in the default model.
MAR08566 | H+ + melatonin + NADPH + O2 => 6-hydroxymelatonin + H2O + NADP+ | cytosol | 1.14.14.1 | CYP1B1 or CYP1A1 or CYP1A2 or CYP2C19 | - Closed in the default model.
RE2426C | H2O + melatonin => 6-hydroxymelatonin + 2 H+ | cytosol | 3.4.21.59 | - | 12044950 Closed in the default model.
RE2439C | 4 H+ + 3 melatonin + 4 O2- => 3 formyl-N-acetyl-5-methoxykynurenamine + 2 H2O | cytosol | 2.5.1.18 | - | 12044950
RE2601C | H2O + melatonin => H+ + melatonin radical | cytosol | 3.4.15.1 | - | 12044950 Closed in the default model.
RE2746C | melatonin radical => cyclic-3-hydroxymelatonin + H+ | cytosol | - | - | 12044950 Closed in the default model.

Genes: HADHA, EHHADH, ECHS1, HSD17B10, HADH, ACAT1, DDC, MAOB, MAOA, ALDH2, ALDH1B1, ALDH7A1, AADAT, KYAT3, KYAT1, CYP1B1, CYP1A1, CYP1A2, CYP2C19

Subsystem: Tryptophan metabolism